Bacterial chemotaxis - Marinobacter sp. LQ44
KEGG pathway mlq02030
Organism: Marinobacter sp. LQ44 (Prokaryotes > Bacteria > other Gammaproteobacteria > Marinobacter)
Genes are placed on KEGG's reference pathway by orthology. The organism may not use every step.
Class: Cellular Processes > Cell motility

Chemotaxis is the process by which cells sense chemical gradients in their environment and then move towards more favorable conditions. In chemotaxis, events at the receptors control autophosphorylation of the CheA histidine kinase, and the phosphohistidine is the substrate for the response regulator CheY, which catalyzes the transfer of the phosphoryl group to a conserved aspartate. The resulting CheY-P can interact with the switch mechanism in the motor. This interaction causes a change in behavior, such as in direction or speed of rotation of flagella.

Interactions and regulation (reference wiring, genes placed by orthology):
Key: -> activation, -| inhibition, => induced expression, =| repressed expression, --- binding, -+- dissociation, ..> indirect effect, -/- lost interaction, ... state change.
ASQ50_18955 [cheA] -> ASQ50_18945 [cheY]; ASQ50_18960 [cheB]; ASQ50_02125 [cheV]/ASQ50_07825 [cheV] (phosphorylation)
ASQ50_18960 [cheB] -> ASQ50_01190 [mcp] group (ASQ50_01190 [mcp], ASQ50_02075 [mcp], ASQ50_03305 [mcp], ASQ50_03865 [mcp], ASQ50_05235 [mcp], ASQ50_05460 [mcp], ASQ50_09485 [mcp], ASQ50_15875 [mcp], ASQ50_16325 [mcp]); ASQ50_04550 [aer]/ASQ50_09295 [aer]/ASQ50_09835 [aer] (demethylation, inhibition)
ASQ50_04550 [aer]/ASQ50_09295 [aer]/ASQ50_09835 [aer] -> the complex of ASQ50_18980 [cheW]/ASQ50_18985 [cheW] + ASQ50_18955 [cheA]
ASQ50_01190 [mcp] group -> the complex of ASQ50_18980 [cheW]/ASQ50_18985 [cheW] + ASQ50_18955 [cheA]
ASQ50_18945 [cheY] ..> the complex of fliN + ASQ50_18880 [fliM] + ASQ50_18835 [fliG]
the complex of fliN + ASQ50_18880 [fliM] + ASQ50_18835 [fliG] ..> the complex of motC group (motC, ASQ50_05185 [motA], ASQ50_09615 [motA], ASQ50_10570 [motA]) + ASQ50_05180 [motB] group (ASQ50_05180 [motB], ASQ50_09620 [motB], ASQ50_10565 [motB], ASQ50_18970 [motB])
ASQ50_02120 [cheR] -> ASQ50_01190 [mcp] group; ASQ50_04550 [aer]/ASQ50_09295 [aer]/ASQ50_09835 [aer] (methylation, inhibition)
ASQ50_18950 [cheZ] -| ASQ50_18945 [cheY] (dephosphorylation)
fliN -| ASQ50_18945 [cheY] (dephosphorylation)
Maltose -> malE

Genes:
ASQ50_01190: chemotaxis protein [K03406]
ASQ50_02075: chemotaxis protein [K03406]
ASQ50_03305: chemotaxis protein [K03406]
ASQ50_03865: chemotaxis protein [K03406]
ASQ50_05235: chemotaxis protein [K03406]
ASQ50_05460: chemotaxis protein [K03406]
ASQ50_09485: chemotaxis protein [K03406]
ASQ50_15875: chemotaxis protein [K03406]
ASQ50_16325: chemotaxis protein [K03406]
ASQ50_04550: chemotaxis protein [K03776]
ASQ50_09295: hypothetical protein [K03776]
ASQ50_09835: chemotaxis protein [K03776]
malE (ASQ50_19770): maltose ABC transporter substrate-binding protein MalE [K10108]
ASQ50_18955: chemotaxis protein CheA [K03407; EC 2.7.13.3]
ASQ50_18980: chemotaxis protein CheW [K03408]
ASQ50_18985: chemotaxis protein CheW [K03408]
ASQ50_18945: histidine kinase [K03413]
ASQ50_18950: protein phosphatase [K03414]
ASQ50_18960: chemotaxis response regulator protein-glutamate methylesterase [K03412; EC 3.1.1.61, 3.5.1.44]
ASQ50_02125: chemotaxis protein CheW [K03415]
ASQ50_07825: chemotaxis protein CheW [K03415]
ASQ50_02120: chemotaxis protein [K00575; EC 2.1.1.80]
ASQ50_18835: flagellar motor switch protein FliG [K02410]
ASQ50_18880: flagellar motor switch protein FliM [K02416]
fliN (ASQ50_18885): flagellar motor switch protein [K02417]
ASQ50_05185: flagellar motor stator protein MotA [K02556]
ASQ50_09615: flagellar motor protein PomA [K02556]
ASQ50_10570: flagellar motor protein PomA [K02556]
motC (ASQ50_18965): flagellar motor protein [K02556]
ASQ50_05180: hypothetical protein [K02557]
ASQ50_09620: flagellar motor protein MotB [K02557]
ASQ50_10565: hypothetical protein [K02557]
ASQ50_18970: flagellar motor protein MotD [K02557]
